Selenocompound metabolism in Mycobacterium smegmatis JS623
Subsystem of Path2Models BMID000000142619, a genome-scale metabolic model of Mycobacterium smegmatis JS623. It holds 7 reactions and 9 genes.
The model assigns no subsystems; reactions are grouped by the KEGG pathway of their KEGG reaction, so a group may be only a fragment of its pathway. Arrows are two-way because the pipeline did not curate directions.

- 2 H(+) + 3 H2O + 3 NADP(+) + hydrogen selenide <-> 5 H(+) + selenous acid + 3 NADPH in the intracellular. Hydrogen selenide:NADP+ oxidoreductase (EC 1.8.1.2, 1.8.1.9), encoded by Mycsm_01073 or Mycsm_06440 or Mycsm_06502.
- H(+) + L-alanine zwitterion + an oxidized electron acceptor + hydrogen selenide <-> AH2 + L-selenocysteine zwitterion in the intracellular. L-selenocysteine selenide-lyase (L-alanine-forming) (EC 4.4.1.16), encoded by Mycsm_02885.
- 2 H(+) + selenic acid + ATP <-> 2 H(+) + diphosphate(3-) + adenosine 5'-phosphoselenate in the intracellular. ATP:selenate adenylyltransferase (EC 2.7.7.4), encoded by Mycsm_04761 or Mycsm_04762.
- diphosphate(3-) + AMP + Sem-tRNA(Met) <-> L-selenomethionine + ATP + tRNA(Met) in the intracellular. Selenomethionine:tRNAMet ligase (AMP-forming) (EC 6.1.1.10), encoded by Mycsm_05186.
- 5 H(+) + L-selenomethionine + tetrahydropteroyltri-L-glutamate(4-) <-> 5 H(+) + selenohomocysteine + 5-methyltetrahydropteroyltri-L-glutamate(4-) in the intracellular. 5-methyltetrahydropteroyltri-L-glutamate:L-selenohomocysteine Se-methyltransferase (EC 2.1.1.13, 2.1.1.14), encoded by Mycsm_01887 or Mycsm_03790.
- H2O + Se-methyl-L-selenocysteine zwitterion <-> NH4(+) + pyruvate + methylselenol in the intracellular. Se-methyl-L-selenocysteine methaneselenol-lyase (deaminating; pyruvate-forming) (EC 4.4.1.16), encoded by Mycsm_02885.
- 2 H2O + 2 NADP(+) + methylselenol <-> 2 H(+) + Methylselenic acid + 2 NADPH in the intracellular. methaneselenol:NADP+ oxidoreductase (EC 1.8.1.9), encoded by Mycsm_01073 or Mycsm_06440 or Mycsm_06502.